Pathway: Galactose metabolism - Variovorax sp. PAMC 28711
KEGG pathway vaa00052
Organism: Variovorax sp. PAMC 28711 (Prokaryotes > Bacteria > Betaproteobacteria > Variovorax)
Derived from the reference map by orthology, which does not show that the pathway is active here.
Class: Metabolism > Carbohydrate metabolism

Reactions:
- 2-Dehydro-3-deoxy-D-galactonate => 2-Dehydro-3-deoxy-6-phospho-D-galactonate. ATP + 2-Dehydro-3-deoxy-D-galactonate <=> ADP + 2-Dehydro-3-deoxy-6-phospho-D-galactonate (R03387, EC 2.7.1.58). Catalysed by 2-dehydro-3-deoxygalactonokinase: AX767_03130.
- 2-Dehydro-3-deoxy-6-phospho-D-galactonate => D-Glyceraldehyde 3-phosphate. 2-Dehydro-3-deoxy-6-phospho-D-galactonate <=> Pyruvate + D-Glyceraldehyde 3-phosphate (R01064, EC 4.1.2.21). Catalysed by 2-dehydro-3-deoxyphosphogalactonate aldolase: AX767_03135.
- D-Tagatose 6-phosphate <=> D-Tagatose 1,6-bisphosphate. D-Tagatose 6-phosphate + ATP <=> D-Tagatose 1,6-bisphosphate + ADP (R03236, EC 2.7.1.11). Catalysed by ATP-dependent phosphofructokinase / diphosphate-dependent phosphofructokinase: AX767_11965.
- D-Galactose => D-Galactonate. D-Galactose + Oxygen + H2O <=> D-Galactonate + Hydrogen peroxide (R01098, EC 1.1.3.9). Catalysed by galactose oxidase: AX767_11880, AX767_11895.
- alpha-D-Glucose <=> alpha-D-Glucose 6-phosphate. ATP + alpha-D-Glucose <=> ADP + alpha-D-Glucose 6-phosphate (R01786, EC 2.7.1.2). Catalysed by glucokinase: AX767_06285.
- D-Glucose 1-phosphate <=> UDP-glucose. UTP + D-Glucose 1-phosphate <=> Diphosphate + UDP-glucose (R00289, EC 2.7.7.9). Catalysed by UTP--glucose-1-phosphate uridylyltransferase: AX767_14730.
- D-Glucose 1-phosphate <=> alpha-D-Glucose 6-phosphate (R00959, EC 5.4.2.2). Catalysed by phosphoglucomutase: AX767_20205.
